One subsystem of NT5025 (franciscozorrilla/melanie_screen_GEMs), a genome-scale metabolic model of an organism or community that the file does not name: 4 reactions and 6 genes.
The model file names no subsystems; reactions are grouped by the subsystem or pathway that their identifiers have in BiGG, VMH, KEGG or MetaCyc, so a group may be only a fragment of its pathway.

1. N-Acetylneuraminate pyruvate-lyase, EC 2.5.1.56
   N-Acetyl-D-mannosamine + H2O + Phosphoenolpyruvate → N-Acetylneuraminate + Phosphate  (cytosol)
   Genes: NZ_CP022122_1_118

2. Murein polymerizing transglycosylase
   2 Undecaprenyl-diphospho-N-acetylmuramoyl-(N-acetylglucosamine)-L-ala-D-glu-meso-2,6-diaminopimeloyl-D-ala-D-ala [cytosol] → 2 H+ [cytosol] + 2 Undecaprenyl diphosphate [cytosol] + Two linked disacharide pentapeptide murein units (uncrosslinked, middle of chain) [periplasm]
   Genes: NZ_CP022122_1_1359 or NZ_CP022122_1_1487 or NZ_CP022122_1_1547 or NZ_CP022122_1_902 or (NZ_CP022122_1_1359 and NZ_CP022122_1_1487)

3. Murein crosslinking transpeptidase 1B:(A2pm->A2pm) (periplasm)
   Two linked disacharide pentapeptide murein units (uncrosslinked, middle of chain) → D-Alanyl-D-alanine + Two disacharide linked murein units, pentapeptide corsslinked tripeptide (A2pm->A2pm) (middle of chain)  (periplasm)
   Genes: NZ_CP022122_1_849

4. Murein L,D-carboxypeptidase (murein5px3p) (periplasm), EC 3.4.17.13
   H2O + Two disacharide linked murein units, pentapeptide corsslinked tripeptide (A2pm->A2pm) (middle of chain) → D-Alanyl-D-alanine + Two disacharide linked murein units, tripeptide crosslinked tripeptide (A2pm->A2pm) (middle of chain)  (periplasm)

Subsystem: Murein Biosynthesis